Citric acid cycle in Staphylococcus aureus M0294
Subsystem of AGORA2 Staphylococcus aureus M0294, a genome-scale metabolic model of Staphylococcus aureus M0294, version 2.01. It holds 21 reactions and 21 genes.

1. aconitase (half-reaction A, Citrate hydro-lyase), EC 4.2.1.3
   Citrate ⇌ cis-Aconitate + H2O  (cytosol)
   Genes: I890_RS14590 and unknown gene

2. aconitase (half-reaction B, Isocitrate hydro-lyase), EC 4.2.1.3
   cis-Aconitate + H2O ⇌ Isocitrate  (cytosol)
   Genes: I890_RS14590 and unknown gene

3. isocitrate dehydrogenase NAD irreversible
   Isocitrate + NAD+ → 2-Oxoglutarate + CO2 + NADH  (cytosol)

4. 2-oxoglutarate synthase (rev), EC 1.2.7.3
   CO2 + Reduced ferredoxin + Succinyl-CoA ⇌ 2-Oxoglutarate + CoA + Oxidized ferredoxin + H+  (cytosol)
   Genes: I890_RS14285 or I890_RS14290

5. 2-oxoglutarate dehydrogenase, EC 1.2.4.2
   2-Oxoglutarate + H+ + Thiamine diphosphate → 3-Carboxy-1-hydroxypropyl-ThPP + CO2  (cytosol)
   Genes: 1303781.3.2143_12.peg or 1303781.3.2144_11.peg

6. 3-Carboxy-1-hydroxypropyl-ThPP:lipoamide, EC 1.2.4.2
   3-Carboxy-1-hydroxypropyl-ThPP + lipoamide ⇌ S-Succinyldihydrolipoamide + Thiamine diphosphate  (cytosol)
   Genes: 1303781.3.2143_12.peg or 1303781.3.2144_11.peg

7. Isocitrate Dehydrogenase (NADP), EC 1.1.1.42
   Isocitrate + NADP+ → 2-Oxoglutarate + CO2 + NADPH  (cytosol)
   Genes: 1303781.3.2481_7.peg

8. Oxaloacetate synthase, reversible, EC 2.3.3.1, 2.3.3.3, 4.1.3.7
   Citrate + CoA + H+ ⇌ Acetyl-CoA + H2O + Oxaloacetate  (cytosol)
   Genes: 1303781.3.2482.peg

9. Malate Dehydrogenase, EC 1.1.1.299, 1.1.1.37
   L-malate + NAD+ ⇌ H+ + NADH + Oxaloacetate  (cytosol)
   Genes: 1303781.3.1022_38.peg

10. phosphoenolpyruvate carboxykinase, EC 4.1.1.49
   ATP + Oxaloacetate → ADP + CO2 + Phosphoenolpyruvate  (cytosol)
   Genes: 1303781.3.2572_20.peg

11. succinate dehyrdogenase, EC 1.3.99.1
   FADH2 + Ubiquinone-8 ⇌ FAD + Ubiquinol-8  (cytosol)
   Genes: (I890_RS13570 and I890_RS13575) or I890_RS13565

12. fumarate reductase, EC 1.3.99.1
   Fumarate + Ubiquinol-8 → Ubiquinone-8 + Succinate  (cytosol)

13. succinate dehydrogenase, EC 1.3.5.2
   FAD + Succinate ⇌ FADH2 + Fumarate  (cytosol)
   Genes: I890_RS13570 and I890_RS13575 and I890_RS13565

14. Fumarase, EC 4.2.1.2
   Fumarate + H2O ⇌ L-malate  (cytosol)
   Genes: 1303781.3.2633_36.peg

15. (S)-Malate:FAD oxidoreductase, irreversible
   FAD + L-malate → FADH2 + Oxaloacetate  (cytosol)
   Genes: I890_RS06315 or I890_RS07495

16. Malate dehydrogenase (ubiquinone 8 as acceptor), EC 1.1.5.4
   L-malate + Ubiquinone-8 → Oxaloacetate + Ubiquinol-8  (cytosol)
   Genes: 1303781.3.447_40.peg

17. Malate dehydrogenase (menaquinone 8 as acceptor), EC 1.1.5.4
   L-malate + Menaquinone 8 → Menaquinol 8 + Oxaloacetate  (cytosol)
   Genes: 1303781.3.447_40.peg

18. succinate dehydrogenase (irreversible), EC 1.3.5.2
   Ubiquinone-8 + Succinate → Fumarate + Ubiquinol-8  (cytosol)
   Genes: 1303781.3.1871_32.peg or 1303781.3.1872_27.peg or 1303781.3.1873_28.peg

19. succinate dehydrogenase (irreversible) (menaquinone8)
   Menaquinone 8 + Succinate → Fumarate + Menaquinol 8  (cytosol)
   Genes: 1303781.3.1871_32.peg or 1303781.3.1872_27.peg or 1303781.3.1873_28.peg

20. succinyl-CoA synthetase (ADP-forming), EC 6.2.1.5
   ATP + CoA + Succinate ⇌ ADP + phosphate + Succinyl-CoA  (cytosol)
   Genes: 1303781.3.1974_21.peg or 1303781.3.1975_20.peg

21. succinyl-CoA:enzyme N6-(dihydrolipoyl)lysine S-succinyltransferase, irreversible
   dihydrolipoamide + Succinyl-CoA → S-Succinyldihydrolipoamide + CoA  (cytosol)
   Genes: 1303781.3.2143_12.peg or 1303781.3.2144_11.peg

Genes: 1303781.3.2143_12.peg, 1303781.3.2144_11.peg, I890_RS14590, 1303781.3.2633_36.peg, 1303781.3.2481_7.peg, I890_RS06315, I890_RS07495, 1303781.3.1022_38.peg, 1303781.3.447_40.peg, 1303781.3.2482.peg, I890_RS14285, I890_RS14290, 1303781.3.2572_20.peg, I890_RS13570, I890_RS13575, I890_RS13565, 1303781.3.1871_32.peg, 1303781.3.1872_27.peg, 1303781.3.1873_28.peg, 1303781.3.1974_21.peg, 1303781.3.1975_20.peg